Fluorobenzoate degradation in Salmonella enterica subsp enterica serovar Montevideo str SARB31
Subsystem of AGORA2 Salmonella enterica subsp enterica serovar Montevideo str SARB31, a genome-scale metabolic model of Salmonella enterica subsp enterica serovar Montevideo str SARB31, version 2.01. It holds 3 reactions and 1 gene.

reaction | equation | compartment | EC | gene rule | PMID
3-fluorocyclohexadiene-cis,cis-1,2-diol-1-carboxylate:NAD+oxidoreductase (decarboxylating) | 3-Fluorocyclohexadiene-cis,cis-1,2-diol-1-carboxylate + NAD+ -> 3-Fluorocatechol + CO2 + NADH | cytosol | - | WP_000135728.1 | -
4-fluorocyclohexadiene-cis,cis-1,2-diol-1-carboxylate:NAD+oxidoreductase (decarboxylating) | 4-Fluorocyclohexadiene-cis,cis-1,2-diol-1-carboxylate + NAD+ <-> 4-Fluorocatechol + CO2 + NADH | cytosol | - | WP_000135728.1 | -
5-Fluorocyclohexadiene-cis,cis-1,2-diol-1-carboxylate:NAD+oxidoreductase (decarboxylating) | 5-Fluorocyclohexadiene-cis,cis-1,2-diol-1-carboxylate + NAD+ <-> 4-Fluorocatechol + CO2 + NADH | cytosol | - | WP_000135728.1 | -